Glycine, serine and threonine metabolism in an organism or community that the file does not name
Subsystem of GCF_001421905 (apachecolab/GEM-Generation-Pipeline), a genome-scale metabolic model of an organism or community that the file does not name. It holds 4 reactions and 3 genes.
The model file names no subsystems; reactions are grouped by the subsystem or pathway that their identifiers have in BiGG, VMH, KEGG or MetaCyc, so a group may be only a fragment of its pathway.

1. Betaine-aldehyde dehydrogenase (BETALDHx), EC 1.2.1.8
   Betaine aldehyde + H2O + NAD+ -> Glycine betaine + 2 H+ + NADH  (cytosol)

2. L-cysteine (CYS), EC 4.2.1.22, 4.4.1.1
   Hydrogen sulfide + L-Serine <-> L-Cysteine + H2O  (cytosol)
   Genes: WP_056148475.1

3. Serine racemase (SERR), EC 5.1.1.10, 5.1.1.18
   L-Serine <-> D-Serine  (cytosol)
   Genes: WP_056143944.1

4. L-serine ammonia-lyase (SER_AL), EC 4.3.1.15, 4.3.1.17, 4.3.1.19
   L-Serine -> H+ + Ammonia + Pyruvate  (cytosol)
   Genes: WP_056146877.1